D-arabinose degradation I in an organism or community that the file does not name
Subsystem of GCA_042849935.1 (dienerlab/2026_strain_course), a genome-scale metabolic model of an organism or community that the file does not name. It holds 7 reactions and 9 genes.

1. glycolaldehyde:NAD+ oxidoreductase (rxn00979_c0), EC 1.2.1.21
   H2O + NAD + Glycolaldehyde <=> 2 H+ + NADH + Glycolate  (cytosol)
   Genes: BAABZL010000001_1_5798

2. D-arabinose aldose-ketose-isomerase (rxn01152_c0), EC 5.3.1.3
   D-Arabinose <=> D-Ribulose  (cytosol)
   Genes: BAABZL010000001_1_3926

3. L-fucose aldose-ketose-isomerase (rxn02263_c0), EC 5.3.1.25
   L-Fucose <=> L-Fuculose  (cytosol)
   Genes: BAABZL010000001_1_3926

4. ATP:L-fuculose 1-phosphotransferase (rxn02319_c0), EC 2.7.1.51
   ATP + L-Fuculose => H+ + ADP + L-Fuculose1-phosphate  (cytosol)
   Genes: BAABZL010000001_1_3871 or BAABZL010000001_1_3925 or BAABZL010000001_1_4571 or BAABZL010000001_1_4611

5. L-Fuculose-1-phosphate lactaldehyde-lyase (rxn01620_c0), EC 4.1.2.17
   L-Fuculose1-phosphate <=> Glycerone-phosphate + L-Lactaldehyde  (cytosol)
   Genes: BAABZL010000001_1_1625 or BAABZL010000001_1_3924 or BAABZL010000001_1_4437

6. (S)-lactaldehyde:NAD+ oxidoreductase (rxn01053_c0), EC 1.2.1.21
   H2O + NAD + L-Lactaldehyde => 2 H+ + NADH + L-Lactate  (cytosol)
   Genes: BAABZL010000001_1_5798

7. D-arabinose aldose-ketose-isomerase (rxn15227_c0), EC 5.3.1.3
   D-Arabinose <=> alpha-D-Ribulose  (cytosol)
   Genes: BAABZL010000001_1_3926

Genes: BAABZL010000001_1_5798, BAABZL010000001_1_3926, BAABZL010000001_1_1625, BAABZL010000001_1_3924, BAABZL010000001_1_4437, BAABZL010000001_1_3871, BAABZL010000001_1_3925, BAABZL010000001_1_4571, BAABZL010000001_1_4611